One subsystem of Brevibacterium_linens_Metacyc (JunGeng/Microbiota-D3), a genome-scale metabolic model of Brevibacterium linens: 4 reactions and 4 genes.

1. isopentenyl-diphosphate Delta-isomerase;isopentenyl-diphosphate delta-isomerase;isopentenyl diphosphate isomerase;isopentenyl pyrophosphate isomerase;IPP isomerase, EC 5.3.3.2
   isopentenyl diphosphate <-> dimethylallyl diphosphate  (system)
   Genes: WP_062860447.1

2. acetyl-CoA C-acetyltransferase;acetoacetyl-CoA thiolase;acetyl-CoA acetyltransferase;acetoacetyl-CoA beta-ketothiolase, EC 2.3.1.9
   2 acetyl-CoA <-> acetoacetyl-CoA + coenzyme A  (system)
   Genes: WP_062861562.1

3. hydroxymethylglutaryl CoA synthase;hydroxymethylglutaryl-CoA synthase;hydroxymethyl glutaryl-CoA synthase, EC 2.3.3.10
   acetoacetyl-CoA + acetyl-CoA + H2O <-> (S)-3-hydroxy-3-methylglutaryl-CoA + coenzyme A + H+  (system)
   Genes: WP_062860446.1

4. 3-hydroxy-3-methylglutaryl-CoA reductase;3-hydroxy-3-methylglutaryl coenzyme A reductase;3-hydroxy-3-methylglutaryl-coenzyme A reductase;hydroxymethylglutaryl-CoA reductase;3-hydroxy-3methylglutary-CoA reductase, EC 1.1.1.34
   coenzyme A + (R)-mevalonate + 2 NADP+ <-> (S)-3-hydroxy-3-methylglutaryl-CoA + 2 NADPH + 2 H+  (system)
   Genes: WP_062240256.1

Subsystem: mevalonate pathway III (archaea)